1307.4627 (emmamglass/Bacterial_Pathogens_GENRE_Database): Pentose phosphate pathway
Organism: Streptococcus suis
16 reactions and 26 genes.
The model file names no subsystems; reactions are grouped by the subsystem or pathway that their identifiers have in BiGG, VMH, KEGG or MetaCyc, so a group may be only a fragment of its pathway.
Identifiers like ssui:T15_0793 are KEGG genes, often of other species, which seem to stand in for this genome's matching genes.

1. 2-Dehydro-3-Deoxy-D-Gluconate-6-Phosphate D-Glyceraldehyde-3-Phosphate-Lyase (rxn03884_c), EC 4.1.2.-, 4.1.2.14
   2-Keto-3-deoxy-6-phosphogluconate <=> Pyruvate + Glyceraldehyde3-phosphate  (cytosol)
   Genes: ssui:T15_0793 or ssb:SSUBM407_0728

2. Transketolase (rxn34273_c), EC 2.2.1.1
   D-Xylulose5-phosphate + alpha-D-Ribose 5-phosphate <=> Sedoheptulose7-phosphate + Glyceraldehyde3-phosphate  (cytosol)
   Genes: apv:Apar_0129 or ssb:SSUBM407_0175 or ssui:T15_2119 or ssq:SSUD9_0193

3. D-Fructose 6-phosphate:D-glyceraldehyde-3-phosphate glycolaldehyde transferase (rxn27536_c), EC 2.2.1.1
   D-Xylulose5-phosphate + D-Erythrose4-phosphate <=> Glyceraldehyde3-phosphate + 6-O-phosphonato-beta-D-fructofuranose  (cytosol)
   Genes: apv:Apar_0129 or ssb:SSUBM407_0175 or ssui:T15_2119 or ssq:SSUD9_0193

4. 2-Deoxy-D-Ribose-5-Phosphate Acetaldehyde-Lyase (D-Glyceraldehyde-3-Phosphate-Forming) (rxn00784_c), EC 4.1.2.4
   deoxyribose-5-phosphate <=> Acetaldehyde + Glyceraldehyde3-phosphate  (cytosol)
   Genes: ssw:SSGZ1_0956

5. Ribokinase (rxn33469_c), EC 2.7.1.15
   D-Ribose + ATP <=> ADP + H+ + ribose-5-phosphate  (cytosol)
   Genes: cfq:C2U38_13425 or mbj:KQ51_01759 or pvg:CRN77_11395

6. 5-phosphoribose pyrophosphorylase (rxn38273_c), EC 2.7.6.1
   ATP + ribose-5-phosphate <=> AMP + H+ + PRPP  (cytosol)
   Genes: ssb:SSUBM407_0863 or ssb:SSUBM407_0020

7. 5-phosphoribose isomerase (rxn38284_c), EC 5.3.1.6
   ribose-5-phosphate <=> D-Ribulose5-phosphate  (cytosol)
   Genes: sde:Sde_0612 or sst:SSUST3_1313

8. Phosphogluconate Dehydrogenase (Decarboxylating) (rxn38009_c), EC 1.1.1.351, 1.1.1.44
   NADP + 6-Phospho-D-gluconate <=> D-Ribulose5-phosphate + NADPH + CO2  (cytosol)
   Genes: sst:SSUST3_1575 or snu:SPNA45_01674

9. Erythrose-4-Phosphate Epimerase (rxn28146_c), EC 5.1.3.1
   D-Ribulose5-phosphate <=> D-Xylulose5-phosphate  (cytosol)
   Genes: srp:SSUST1_1888

10. Phosphoglucomutase (rxn34262_c), EC 5.4.2.2, 5.4.2.7
   Ribose 1-phosphate <=> alpha-D-Ribose 5-phosphate  (cytosol)
   Genes: ssb:SSUBM407_1186 or salx:SALLE_v1c03860 or ssb:SSUBM407_1346

11. 6-phosphoglucose dehydrogenase (rxn38115_c), EC 1.1.1.49
   NADP + beta-D-Glucose 6-phosphate <=> NADPH + H+ + 6-phospho-D-glucono-1-5-lactone  (cytosol)
   Genes: ssui:T15_0771

12. 6-Phosphogluconolactonase (rxn19018_c), EC 3.1.1.31
   6-phospho-D-glucono-1-5-lactone + H2O <=> 6-Phospho-D-gluconate + H+  (cytosol)
   Genes: sst:SSUST3_1356 or scc:Spico_0154

13. 2-Deoxy-D-ribose 1-phosphate 1,5-phosphomutase (rxn01986_c), EC 5.4.2.7
   deoxyribose-1-phosphate <=> deoxyribose-5-phosphate  (cytosol)
   Genes: ssb:SSUBM407_1346

14. Deoxyribokinase (rxn01987_c), EC 2.7.1.15
   deoxyribose-5-phosphate + ADP + H+ <=> Thyminose + ATP  (cytosol)
   Genes: cfq:C2U38_13425 or mbj:KQ51_01759 or pvg:CRN77_11395

15. ATP:(R)-glycerate 2-phosphotransferase (rxn27876_c), EC 2.7.1.-, 2.7.1.165, 2.7.1.31
   Glycerate + ATP <=> ADP + H+ + 2-Phospho-D-glycerate  (cytosol)
   Genes: ssk:SSUD12_1479

16. ATP:2-dehydro-3-deoxy-D-gluconate 6-phosphotransferase (rxn15220_c), EC 2.7.1.45
   ATP + 2-keto-3-deoxygluconate <=> 2-Dehydro-3-deoxy-D-galactonate 6-phosphate + ADP + H+  (cytosol)
   Genes: ssb:SSUBM407_0727 or ssui:T15_0790